Path2Models BMID000000142367: Carbon fixation pathways in prokaryotes
Organism: Escherichia coli O18:K1:H7 (strain IHE3034 / ExPEC)
29 reactions and 85 genes.
The model assigns no subsystems; reactions are grouped by the KEGG pathway of their KEGG reaction, so a group may be only a fragment of its pathway. Arrows are two-way because the pipeline did not curate directions.

- ADP + phosphate + succinyl-CoA(5-) <=> CoA + succinate(2-) + ATP in the intracellular. Succinate:CoA ligase (ADP-forming) (EC 6.2.1.4, 6.2.1.5), encoded by ECOK1_0727 or ECOK1_0728 or ECOK1_4550 or ECOK1_4551. KEGG R00405.
- H(+) + succinate(2-) + FAD <=> H(+) + FADH2 + fumarate(2-) in the intracellular. Succinate:(acceptor) oxidoreductase (EC 1.3.5.1, 1.3.99.1), encoded by ECOK1_0721 or ECOK1_0722 or ECOK1_0723 or ECOK1_0724 or ECOK1_4665 or ECOK1_4666 or ECOK1_4667 or ECOK1_4668. KEGG R00408.
- H2O + fumarate(2-) <=> (S)-malate in the intracellular. (S)-malate hydro-lyase (fumarate-forming) (EC 4.2.1.2), encoded by ECOK1_1728 or ECOK1_1730 or ECOK1_4633 or MetaCyc_GI9T_1729_MONOMER or MetaCyc_GI9T_1730_MONOMER or MetaCyc_GI9T_4631_MONOMER. KEGG R01082.
- H(+) + NADH(2-) + oxaloacetate <=> NAD(+) + (S)-malate in the intracellular. (S)-malate:NAD+ oxidoreductase (EC 1.1.1.299, 1.1.1.37, 1.1.1.38), encoded by ECOK1_3649 or MetaCyc_GI9T_3647_MONOMER. KEGG R00342.
- succinyl-CoA(5-) + (S)-malate <=> (S)-malyl-CoA + succinate(2-) in the intracellular. succinyl-CoA:malate CoA-transferase (EC 2.8.3.-), encoded by ECOK1_0727 or ECOK1_0728 or ECOK1_4550 or ECOK1_4551. KEGG R00406.
- acetyl-CoA(4-) + glyoxylate <=> (S)-malyl-CoA in the intracellular. (3S)-3-carboxy-3-hydroxypropanoyl-CoA glyoxylate-lyase (acetyl-CoA-forming) (EC 4.1.3.24), no gene assigned. KEGG R00473.
- H(+) + NADH(2-) + acetoacetyl-CoA(4-) <=> (S)-3-hydroxybutanoyl-CoA(4-) + NAD(+) in the intracellular. (S)-3-Hydroxybutanoyl-CoA:NAD+ oxidoreductase (EC 1.1.1.157, 1.1.1.211, 1.1.1.35), encoded by ECOK1_2622 or ECOK1_4315 or ECOK1_2183. KEGG R01975.
- H2O + crotonoyl-CoA(4-) <=> (S)-3-hydroxybutanoyl-CoA(4-) in the intracellular. (S)-3-Hydroxybutanoyl-CoA hydro-lyase (EC 4.2.1.-, 4.2.1.116, 4.2.1.17, 4.2.1.55), encoded by ECOK1_2622 or ECOK1_4315 or MetaCyc_GI9T_4720_MONOMER. KEGG R03026.
- H(+) + NADH(2-) + (6R)-5,10-methylenetetrahydrofolate <=> 5-methyltetrahydrofolate(2-) + NAD(+) in the intracellular. 5-methyltetrahydrofolate:NAD+ oxidoreductase (EC 1.5.1.20), encoded by ECOK1_4414 or MetaCyc_GI9T_4412_MONOMER. KEGG R07168.
- H2O + cis-aconitate(3-) <=> isocitrate(3-) in the intracellular. isocitrate hydro-lyase (cis-aconitate-forming) (EC 4.2.1.3), encoded by ECOK1_0120 or ECOK1_0773 or ECOK1_1491. KEGG R01900.
- CO(2) + 2-oxoglutarate + NADPH <=> NADP(+) + isocitrate(3-) in the intracellular. Isocitrate:NADP+ oxidoreductase (decarboxylating) (EC 1.1.1.42), encoded by ECOK1_1245. KEGG R00267.
- H(+) + 3-oxopropanoate + NADPH <=> NADP(+) + 3-hydroxypropanoate in the intracellular. 3-hydroxypropionate:NADP+ oxidoreductase (EC 1.1.1.-, 1.1.1.298), encoded by ECOK1_1692 or ECOK1_1060. KEGG R09289.
- (6R)-5,10-methylenetetrahydrofolate + NADP(+) <=> (6R)-5,10-methenyltetrahydrofolate + NADPH in the intracellular. 5,10-methylenetetrahydrofolate:NADP+ oxidoreductase (EC 1.5.1.5), encoded by ECOK1_0512 or MetaCyc_GI9T_512_MONOMER. KEGG R01220.
- H2O + (6R)-5,10-methenyltetrahydrofolate <=> H(+) + 10-formyltetrahydrofolate(2-) in the intracellular. 5,10-Methenyltetrahydrofolate 5-hydrolase (decyclizing) (EC 3.5.4.9, 6.3.4.3), encoded by ECOK1_0512. KEGG R01655.
- ATP + formate + (6S)-5,6,7,8-tetrahydrofolate <=> 10-formyltetrahydrofolate(2-) + ADP + phosphate in the intracellular. Formate:tetrahydrofolate ligase (ADP-forming) (EC 3.5.4.9, 6.3.4.3), encoded by ECOK1_1967 or ECOK1_2796 or ECOK1_4482. KEGG R00943.
- formate + NADP(+) <=> CO(2) + NADPH in the intracellular. formate:NADP+ oxidoreductase (EC 1.2.1.2, 1.2.1.43), encoded by ECOK1_1631 or ECOK1_1632 or ECOK1_1633 or ECOK1_4360 or ECOK1_4361 or ECOK1_4362 or ECOK1_4590. KEGG R00134.
- H(+) + oxaloacetate + phosphate <=> CO(2) + H2O + phosphoenolpyruvate in the intracellular. phosphate:oxaloacetate carboxy-lyase (adding phosphate;phosphoenolpyruvate-forming) (EC 4.1.1.31), encoded by ECOK1_4428 or ECOK1_3817. KEGG R00345.
- H(+) + CO(2) + reduced ferredoxin + acetyl-CoA(4-) <=> CoA + oxidized ferredoxin + pyruvate in the intracellular. pyruvate:ferredoxin 2-oxidoreductase (CoA-acetylating) (EC 1.2.7.-, 1.2.7.1), encoded by ECOK1_0116 or ECOK1_0117 or ECOK1_0118 or ECOK1_0825 or ECOK1_0970 or ECOK1_3541 or ECOK1_4423 or ECOK1_4549 or ECOK1_1563. KEGG R01196.
- 2 H(+) + CO(2) + 2 reduced ferredoxin + succinyl-CoA(5-) <=> CoA + 2 oxidized ferredoxin + 2-oxoglutarate in the intracellular. 2-oxoglutarate:ferredoxin oxidoreductase (decarboxylating) (EC 1.2.7.3), encoded by ECOK1_0118 or ECOK1_0725 or ECOK1_0726 or ECOK1_4547 or ECOK1_4548 or ECOK1_4549. KEGG R01197.
- H2O + pyruvate + ATP <=> 2 H(+) + AMP + phosphoenolpyruvate + phosphate in the intracellular. ATP:pyruvate,water phosphotransferase (EC 2.7.9.2), encoded by ECOK1_1822 or ECOK1_1796 or ECOK1_1973 or MetaCyc_GI9T_1822_MONOMER. KEGG R00199.
- H2O + cis-aconitate(3-) <=> citrate in the intracellular. citrate hydro-lyase (cis-aconitate-forming) (EC 4.2.1.3, 4.2.1.4), encoded by ECOK1_0120 or ECOK1_0773 or ECOK1_1491 or MetaCyc_GI9T_773_MONOMER or MetaCyc_GI9T_120_MONOMER or MetaCyc_GI9T_1491_MONOMER. KEGG R01325.
- CoA + citrate + ATP <=> acetyl-CoA(4-) + oxaloacetate + ADP + phosphate in the intracellular. acetyl-CoA:oxaloacetate C-acetyltransferase [(pro-S)-carboxymethyl-forming, ADP-phosphorylating] (EC 2.3.3.8, 4.1.3.6), encoded by ECOK1_0720 or ECOK1_0626 or ECOK1_0627 or ECOK1_0628. KEGG R00352.
- diphosphate(3-) + AMP + acetyl-CoA(4-) <=> CoA + acetate + ATP in the intracellular. Acetate:CoA ligase (AMP-forming) (EC 6.2.1.1), encoded by ECOK1_4574 or MetaCyc_GI9T_4572_MONOMER. KEGG R00235.
- acetyl phosphate(2-) + ADP <=> acetate + ATP in the intracellular. ATP:acetate phosphotransferase (EC 2.7.2.1, 2.7.2.15), encoded by ECOK1_2529 or MetaCyc_GI9T_2529_MONOMER. KEGG R00315.
- CoA + acetoacetyl-CoA(4-) <=> 2 acetyl-CoA(4-) in the intracellular. Acetyl-CoA:acetyl-CoA C-acetyltransferase (EC 2.3.1.16, 2.3.1.9), encoded by ECOK1_2459 or ECOK1_3248. KEGG R00238.
- CoA + acetyl phosphate(2-) <=> acetyl-CoA(4-) + phosphate in the intracellular. acetyl-CoA:phosphate acetyltransferase (EC 2.3.1.8), encoded by ECOK1_2530 or ECOK1_2764 or MetaCyc_GI9T_2530_MONOMER or MetaCyc_GI9T_2764_MONOMER. KEGG R00230.
- H(+) + malonyl-CoA(5-) + ADP + phosphate <=> acetyl-CoA(4-) + ATP + bicarbonate in the intracellular. Acetyl-CoA:carbon-dioxide ligase (ADP-forming) (EC 6.4.1.2), encoded by ECOK1_0186 or ECOK1_2549 or ECOK1_3667 or ECOK1_3668. KEGG R00742.
- succinyl-CoA(5-) <=> (R)-methylmalonyl-CoA(5-) in the intracellular. (R)-Methylmalonyl-CoA CoA-carbonylmutase (EC 5.4.99.2), encoded by ECOK1_3304. KEGG R00833.
- H2O + acryloyl-CoA(4-) <=> 3-hydroxypropanoyl-CoA(4-) in the intracellular. 3-Hydroxypropionyl-CoA hydro-lyase (EC 4.2.1.116, 4.2.1.17), encoded by ECOK1_2622 or ECOK1_4315. KEGG R03045.

Genes: ECOK1_4574, MetaCyc_GI9T_4572_MONOMER, ECOK1_0727, ECOK1_0728, ECOK1_4550, ECOK1_4551, ECOK1_1728, ECOK1_1730, ECOK1_4633, MetaCyc_GI9T_1729_MONOMER, MetaCyc_GI9T_1730_MONOMER, MetaCyc_GI9T_4631_MONOMER, ECOK1_0120, ECOK1_0773, ECOK1_1491, MetaCyc_GI9T_773_MONOMER, MetaCyc_GI9T_120_MONOMER, MetaCyc_GI9T_1491_MONOMER, ECOK1_3649, MetaCyc_GI9T_3647_MONOMER, ECOK1_2622, ECOK1_4315, ECOK1_2183, MetaCyc_GI9T_4720_MONOMER, ECOK1_2459, ECOK1_3248, ECOK1_1692, ECOK1_1060, ECOK1_3304, ECOK1_2530, ECOK1_2764, MetaCyc_GI9T_2530_MONOMER, MetaCyc_GI9T_2764_MONOMER, ECOK1_2529, MetaCyc_GI9T_2529_MONOMER, ECOK1_1245, ECOK1_4428, ECOK1_3817, ECOK1_1822, ECOK1_1796, ECOK1_1973, MetaCyc_GI9T_1822_MONOMER, ECOK1_0186, ECOK1_2549, ECOK1_3667, ECOK1_3668, ECOK1_0721, ECOK1_0722, ECOK1_0723, ECOK1_0724, ECOK1_4665, ECOK1_4666, ECOK1_4667, ECOK1_4668, ECOK1_4414, MetaCyc_GI9T_4412_MONOMER, ECOK1_0512, MetaCyc_GI9T_512_MONOMER, ECOK1_1967, ECOK1_2796, ECOK1_4482, ECOK1_0116, ECOK1_0117, ECOK1_0118, ECOK1_0825, ECOK1_0970, ECOK1_3541, ECOK1_4423, ECOK1_4549, ECOK1_1563, ECOK1_0720, ECOK1_0626, ECOK1_0627, ECOK1_0628, ECOK1_0725, ECOK1_0726, ECOK1_4547, ECOK1_4548, ECOK1_1631, ECOK1_1632, ECOK1_1633, ECOK1_4360, ECOK1_4361, ECOK1_4362, ECOK1_4590